Taurine and hypotaurine metabolism in Methanocella conradii (strain DSM 24694 / JCM 17849 / CGMCC 1.5162 / HZ254)
Subsystem of Path2Models BMID000000141674, a genome-scale metabolic model of Methanocella conradii (strain DSM 24694 / JCM 17849 / CGMCC 1.5162 / HZ254). It holds 1 reaction and 3 genes.
The model assigns no subsystems; reactions are grouped by the KEGG pathway of their KEGG reaction, so a group may be only a fragment of its pathway. Arrows are two-way because the pipeline did not curate directions.

1. L-glutamate:NAD+ oxidoreductase (deaminating) (MNXR32818_i), EC 1.4.1.2, 1.4.1.3, 1.4.1.4
   H2O + NAD(+) + L-glutamate ⇌ H(+) + NADH(2-) + NH4(+) + 2-oxoglutarate  (intracellular)
   Genes: gltA [Mtc_1107] or MTC_RS06765 [Mtc_1359] or MTC_RS06865 [Mtc_1379]
   KEGG R00243

Genes: gltA, MTC_RS06765, MTC_RS06865